ecMycoModel_max (Blanka-Izso/GECKO): Fatty Acid Metabolism (part 1 of 5)
Organism: Mycobacterium tuberculosis H37Rv
1401 reactions and 91 genes.
The model file names no subsystems; reactions are grouped by the subsystem or pathway that their identifiers have in BiGG, VMH, KEGG or MetaCyc, so a group may be only a fragment of its pathway.

reaction | equation | compartment | EC | gene rule | PMID
DESAT16: Palmitoyl CoA desaturase  n C160CoA   n C161CoA | H+ + NADPH + O2 + Palmitoyl-CoA (n-C16:0CoA) + 26.9122 prot_Rv3229c -> 2 H2O + Hexadecenoyl-CoA (n-C16:1CoA) + NADP+ | cytosol | 1.14.19.1 | desA3 | -
DESAT18: Stearoyl CoA desaturase  n C180CoA   n C181CoA | H+ + NADPH + O2 + Stearoyl-CoA (n-C18:0CoA) + 21.5383 prot_Rv0824c + 17.4217 prot_Rv1094 + 26.9122 prot_Rv3229c -> 2 H2O + NADP+ + Octadecenoyl-CoA (n-C18:1CoA) | cytosol | 1.14.19.1 | desA1 and desA2 and desA3 | -
FAD_1_EXP_1 | CoA + FAD + NAD+ + Octacosanoyl-CoA -> Acetyl-CoA + FADH2 + Hexsanoyl-CoA + NADH | cytosol | - | fadE1 | -
FAS80_L: Fatty acid synthase  n C80   lumped reaction | Acetyl-CoA + 8 H+ + 3 Malonyl CoA + 6 NADPH + 2.66152 prot_Rv1350 + 2.93488 prot_Rv1484 + 33.5648 prot_Rv2524c + 5.31903 prot_Rv2947c -> 3 CO2 + 4 CoA + 2 H2O + 6 NADP+ + Octanoate (n-C8:0) | cytosol | 2.3.1.85 | fabG2 and fas and inhA and pks15 | -
FAS100: Fatty acid synthase  n C100 | 3 H+ + Malonyl CoA + 2 NADPH + Octanoate (n-C8:0) + 0.0984399 prot_Rv1350 + 0.10855 prot_Rv1484 + 1.24144 prot_Rv2524c + 0.196731 prot_Rv2947c -> CO2 + CoA + Decanoate (n-C10:0) + H2O + 2 NADP+ | cytosol | 2.3.1.85 | fabG2 and fas and inhA and pks15 | -
FAS120: Fatty acid synthase  n C120 | Decanoate (n-C10:0) + 3 H+ + Malonyl CoA + 2 NADPH + 0.0984399 prot_Rv1350 + 0.10855 prot_Rv1484 + 1.24144 prot_Rv2524c + 0.196731 prot_Rv2947c -> CO2 + CoA + Dodecanoate (n-C12:0) + H2O + 2 NADP+ | cytosol | 2.3.1.85 | fabG2 and fas and inhA and pks15 | -
FAS140_EXP_1: Fatty acid synthase  n C140 | Dodecanoate (n-C12:0) + 3 H+ + Malonyl CoA + 2 NADPH + 0.132694 prot_Rv0533c -> CO2 + CoA + H2O + 2 NADP+ + Tetradecanoate (n-C14:0) | cytosol | 2.3.1.85 | fabH | -
FAO1: Fatty acid oxidation (tetradecanoate) | ATP + 7 CoA + 6 FAD + 6 H2O + 6 NAD+ + Tetradecanoate (n-C14:0) -> 7 Acetyl-CoA + AMP + 6 FADH2 + 6 H+ + 6 NADH + Diphosphate | cytosol | - | fadB2 and Rv0859 and fadB and Rv1144 and fadA4 | -
FAS160: Fatty acid synthase  n C160 | 3 H+ + Malonyl CoA + 2 NADPH + Tetradecanoate (n-C14:0) + 0.0984399 prot_Rv1350 + 0.10855 prot_Rv1484 + 1.24144 prot_Rv2524c + 0.196731 prot_Rv2947c -> CO2 + CoA + H2O + Hexadecanoate (n-C16:0) + 2 NADP+ | cytosol | 2.3.1.85 | fabG2 and fas and inhA and pks15 | -
FAO2: Fatty acid oxidation (n-C16:0) | ATP + 8 CoA + 7 FAD + 7 H2O + Hexadecanoate (n-C16:0) + 7 NAD+ -> 8 Acetyl-CoA + AMP + 7 FADH2 + 7 H+ + 7 NADH + Diphosphate | cytosol | - | fadB2 and Rv0859 and fadB and Rv1144 and fadA4 | -
FAS180: Fatty acid synthase  n C180 | 3 H+ + Hexadecanoate (n-C16:0) + Malonyl CoA + 2 NADPH + 0.0984399 prot_Rv1350 + 0.10855 prot_Rv1484 + 1.24144 prot_Rv2524c + 0.196731 prot_Rv2947c -> CO2 + CoA + H2O + 2 NADP+ + Octadecanoate (n-C18:0) | cytosol | 2.3.1.85 | fabG2 and fas and inhA and pks15 | -
FAO3: Fatty acid oxidation (octadecanoate) | ATP + 9 CoA + 8 FAD + 8 H2O + 8 NAD+ + Octadecanoate (n-C18:0) -> 9 Acetyl-CoA + AMP + 8 FADH2 + 8 H+ + 8 NADH + Diphosphate | cytosol | - | fadB2 and Rv0859 and fadB and Rv1144 and fadA4 | -
FAS200 | 3 H+ + Malonyl CoA + 2 NADPH + Octadecanoate (n-C18:0) -> Arachidic acid + CO2 + CoA + H2O + 2 NADP+ | cytosol | - | fabG2 and fas and inhA and pks15 | -
FAS240_L: Fatty acid synthase  n C240   lumped reaction | 9 H+ + 3 Malonyl CoA + 6 NADPH + Octadecanoate (n-C18:0) -> 3 CO2 + 3 CoA + 3 H2O + 6 NADP+ + Tetracosanoate n C240 | cytosol | - | fabG2 and fas and inhA and pks15 | -
FAS260: Fatty acid synthase  n C260 | 3 H+ + Malonyl CoA + 2 NADPH + Tetracosanoate n C240 -> CO2 + CoA + H2O + Hexacosanoate n C260 + 2 NADP+ | cytosol | - | fabG2 and fas and inhA and pks15 | -
ACChex: Palmitoyl Coenzyme A Hydrolase | CoA + H+ + Hexacosanoate n C260 -> H2O + Hexacosanoyl CoA n C260CoA | cytosol | - | accD5 | -
ACCC_1: Acyl-CoA Carboxylase | CO2 + H+ + Hexacosanoyl CoA n C260CoA -> Carboxy hexacosanoyl-CoA + H2O | cytosol | - | accD4 and accD5 and accA3 | -
ACCC_1_REV: Acyl-CoA Carboxylase (reversible) | Carboxy hexacosanoyl-CoA + H2O -> CO2 + H+ + Hexacosanoyl CoA n C260CoA | cytosol | - | accD4 and accD5 and accA3 | -
FASm2002_EXP_1: FASm2002 | 3 H+ + (S)-Methylmalonyl-CoA + 2 NADPH + Octadecanoate (n-C18:0) -> CO2 + CoA + H2O + Methyl arachidic acid + 2 NADP+ | cytosol | - | pks17 | -
FASm2202 | 3 H+ + Methyl arachidic acid + (S)-Methylmalonyl-CoA + 2 NADPH -> CO2 + CoA + Di-methyl behenic acid + H2O + 2 NADP+ | cytosol | - | mas | -
FASm2402 | Di-methyl behenic acid + 3 H+ + (S)-Methylmalonyl-CoA + 2 NADPH -> CO2 + CoA + H2O + 2 NADP+ + Tri-methyl lignoceric acid | cytosol | - | mas | -
PATS | 5 H+ + Octadecanoate (n-C18:0) + 4 Tri-methyl lignoceric acid + Trehalose -> 5 H2O + Penta-acyl trehalose | cytosol | - | - | -
FASm2002_EXP_2: FASm2002 | 3 H+ + (S)-Methylmalonyl-CoA + 2 NADPH + Octadecanoate (n-C18:0) -> CO2 + CoA + H2O + Methyl arachidic acid + 2 NADP+ | cytosol | - | pks8 | -
FAS181: Fatty acid synthase  n C181 | 4 H+ + Hexadecanoate (n-C16:0) + Malonyl CoA + 3 NADPH + O2 -> CO2 + CoA + 3 H2O + 3 NADP+ + Octadecenoate (n-C18:1) | cytosol | - | fabG2 and fas and inhA and pks15 | -
FAO10 | ATP + 9 CoA + 7 FAD + 8 H2O + 8 NAD+ + Octadecenoate (n-C18:1) -> 9 Acetyl-CoA + AMP + 7 FADH2 + 8 H+ + 8 NADH + Diphosphate | cytosol | - | fadB2 and Rv0859 and fadB and Rv1144 and fadA4 | -
FAS161: Fatty acid synthase  n C161 | 4 H+ + Malonyl CoA + 3 NADPH + O2 + Tetradecanoate (n-C14:0) -> CO2 + CoA + 3 H2O + Hexadecenoate (n-C16:1) + 3 NADP+ | cytosol | - | fabG2 and fas and inhA and pks15 | -
FAO11 | ATP + 8 CoA + 6 FAD + 7 H2O + Hexadecenoate (n-C16:1) + 7 NAD+ -> 8 Acetyl-CoA + AMP + 6 FADH2 + 7 H+ + 7 NADH + Diphosphate | cytosol | - | fadB2 and Rv0859 and fadB and Rv1144 and fadA4 | -
HDECH_REV: (reversible) | Glycerol 3-phosphate + 3 H+ + Hexadecenoate (n-C16:1) -> 1-hexadecanoyl-sn-glycerol 3-phosphate + H2O | cytosol | - | - | -
HDECH | 1-hexadecanoyl-sn-glycerol 3-phosphate + H2O -> Glycerol 3-phosphate + 3 H+ + Hexadecenoate (n-C16:1) | cytosol | - | - | -
FAS140_EXP_2: Fatty acid synthase  n C140 | Dodecanoate (n-C12:0) + 3 H+ + Malonyl CoA + 2 NADPH + 0.0984399 prot_Rv1350 + 0.10855 prot_Rv1484 + 1.24144 prot_Rv2524c + 0.196731 prot_Rv2947c -> CO2 + CoA + H2O + 2 NADP+ + Tetradecanoate (n-C14:0) | cytosol | 2.3.1.85 | fabG2 and fas and inhA and pks15 | -
FASm180_EXP_1: FASm180 | 15 H+ + 4 Malonyl CoA + (S)-Methylmalonyl-CoA + 10 NADPH + Octanoate (n-C8:0) -> 5 CO2 + 5 CoA + 5 H2O + 10-methylstearic acid + 10 NADP+ | cytosol | - | pks17 | -
AACPS10 | Acyl carrier protein + ATP + 10-methylstearic acid -> AMP + 10methyl stearyoyl-ACP + Diphosphate | cytosol | - | - | -
FASm180_EXP_2: FASm180 | 15 H+ + 4 Malonyl CoA + (S)-Methylmalonyl-CoA + 10 NADPH + Octanoate (n-C8:0) -> 5 CO2 + 5 CoA + 5 H2O + 10-methylstearic acid + 10 NADP+ | cytosol | - | pks8 | -
FAD_2_EXP_1 | CoA + FAD + Hexsanoyl-CoA + NAD+ -> Acetyl-CoA + FADH2 + NADH + Tetsanoyl-CoA | cytosol | - | fadE1 | -
FAD_3_EXP_1 | CoA + FAD + NAD+ + Tetsanoyl-CoA -> Acetyl-CoA + Docosanoyl-CoA + FADH2 + NADH | cytosol | - | fadE1 | -
FAD_4_EXP_1 | CoA + Docosanoyl-CoA + FAD + NAD+ -> Acetyl-CoA + 1-eicosanoyl-CoA + FADH2 + NADH | cytosol | - | fadE1 | -
FAD_5_EXP_1 | CoA + 1-eicosanoyl-CoA + FAD + NAD+ -> Acetyl-CoA + FADH2 + NADH + Octadecanoyl-CoA | cytosol | - | fadE1 | -
FAD_6_EXP_1 | CoA + FAD + NAD+ + Octadecanoyl-CoA -> Acetyl-CoA + FADH2 + Hexadecanoyl-CoA + NADH | cytosol | - | fadE1 | -
FAD_7_EXP_1 | CoA + FAD + Hexadecanoyl-CoA + NAD+ -> Acetyl-CoA + FADH2 + NADH + Tetradecanoyl-CoA (n-C14:0CoA) | cytosol | - | fadE1 | -
FAD_8_EXP_1 | CoA + FAD + NAD+ + Tetradecanoyl-CoA (n-C14:0CoA) -> Acetyl-CoA + Dodecanoyl-CoA + FADH2 + NADH | cytosol | - | fadE1 | -
FAD_9_EXP_1 | CoA + Dodecanoyl-CoA + FAD + NAD+ -> Acetyl-CoA + 1-decanoyl-CoA + FADH2 + NADH | cytosol | - | fadE1 | -
FAD_10_EXP_1 | CoA + 1-decanoyl-CoA + FAD + NAD+ -> Acetyl-CoA + FADH2 + NADH + Octanoyl-CoA (n-C8:0CoA) | cytosol | - | fadE1 | -
FAD_11_EXP_1 | CoA + FAD + NAD+ + Octanoyl-CoA (n-C8:0CoA) -> Acetyl-CoA + FADH2 + Hexacosanoyl-CoA + NADH | cytosol | - | fadE1 | -
FAD_12_EXP_1 | CoA + FAD + Hexacosanoyl-CoA + NAD+ -> Acetyl-CoA + Butanoyl-CoA + FADH2 + NADH | cytosol | - | fadE1 | -
FAD_13_EXP_1 | Butanoyl-CoA + CoA + FAD + 3 H2O + NAD+ -> 2 Acetyl-CoA + FADH2 + 3 H+ + NADH | cytosol | - | fadE1 | -
FAD_13_EXP_10 | Butanoyl-CoA + CoA + FAD + 3 H2O + NAD+ -> 2 Acetyl-CoA + FADH2 + 3 H+ + NADH | cytosol | - | fadE12 | -
FAD_13_EXP_11 | Butanoyl-CoA + CoA + FAD + 3 H2O + NAD+ -> 2 Acetyl-CoA + FADH2 + 3 H+ + NADH | cytosol | - | fadE13 | -
FAD_13_EXP_12 | Butanoyl-CoA + CoA + FAD + 3 H2O + NAD+ -> 2 Acetyl-CoA + FADH2 + 3 H+ + NADH | cytosol | - | mbtN | -
FAD_13_EXP_13 | Butanoyl-CoA + CoA + FAD + 3 H2O + NAD+ -> 2 Acetyl-CoA + FADH2 + 3 H+ + NADH | cytosol | - | fadE15 | -
FAD_13_EXP_14 | Butanoyl-CoA + CoA + FAD + 3 H2O + NAD+ -> 2 Acetyl-CoA + FADH2 + 3 H+ + NADH | cytosol | - | fadE16 | -
FAD_13_EXP_15 | Butanoyl-CoA + CoA + FAD + 3 H2O + NAD+ -> 2 Acetyl-CoA + FADH2 + 3 H+ + NADH | cytosol | - | fadE18 | -
FAD_13_EXP_16 | Butanoyl-CoA + CoA + FAD + 3 H2O + NAD+ -> 2 Acetyl-CoA + FADH2 + 3 H+ + NADH | cytosol | - | fadE17 | -
FAD_13_EXP_17 | Butanoyl-CoA + CoA + FAD + 3 H2O + NAD+ -> 2 Acetyl-CoA + FADH2 + 3 H+ + NADH | cytosol | - | fadE20 | -
FAD_13_EXP_18 | Butanoyl-CoA + CoA + FAD + 3 H2O + NAD+ -> 2 Acetyl-CoA + FADH2 + 3 H+ + NADH | cytosol | - | fadE21 | -
FAD_13_EXP_19 | Butanoyl-CoA + CoA + FAD + 3 H2O + NAD+ -> 2 Acetyl-CoA + FADH2 + 3 H+ + NADH | cytosol | - | fadE22 | -
FAD_13_EXP_2 | Butanoyl-CoA + CoA + FAD + 3 H2O + NAD+ -> 2 Acetyl-CoA + FADH2 + 3 H+ + NADH | cytosol | - | fadE2 | -
FAD_13_EXP_20 | Butanoyl-CoA + CoA + FAD + 3 H2O + NAD+ -> 2 Acetyl-CoA + FADH2 + 3 H+ + NADH | cytosol | - | fadE24 | -
FAD_13_EXP_21 | Butanoyl-CoA + CoA + FAD + 3 H2O + NAD+ -> 2 Acetyl-CoA + FADH2 + 3 H+ + NADH | cytosol | - | fadE23 | -
FAD_13_EXP_22 | Butanoyl-CoA + CoA + FAD + 3 H2O + NAD+ -> 2 Acetyl-CoA + FADH2 + 3 H+ + NADH | cytosol | - | fadE25 | -
FAD_13_EXP_23 | Butanoyl-CoA + CoA + FAD + 3 H2O + NAD+ -> 2 Acetyl-CoA + FADH2 + 3 H+ + NADH | cytosol | - | fadE26 | -
FAD_13_EXP_24 | Butanoyl-CoA + CoA + FAD + 3 H2O + NAD+ -> 2 Acetyl-CoA + FADH2 + 3 H+ + NADH | cytosol | - | fadE27 | -
FAD_13_EXP_25 | Butanoyl-CoA + CoA + FAD + 3 H2O + NAD+ -> 2 Acetyl-CoA + FADH2 + 3 H+ + NADH | cytosol | - | fadE29 | -
FAD_13_EXP_26 | Butanoyl-CoA + CoA + FAD + 3 H2O + NAD+ -> 2 Acetyl-CoA + FADH2 + 3 H+ + NADH | cytosol | - | fadE28 | -
FAD_13_EXP_27 | Butanoyl-CoA + CoA + FAD + 3 H2O + NAD+ -> 2 Acetyl-CoA + FADH2 + 3 H+ + NADH | cytosol | - | fadE30 | -
FAD_13_EXP_28 | Butanoyl-CoA + CoA + FAD + 3 H2O + NAD+ -> 2 Acetyl-CoA + FADH2 + 3 H+ + NADH | cytosol | - | fadE31 | -
FAD_13_EXP_29 | Butanoyl-CoA + CoA + FAD + 3 H2O + NAD+ -> 2 Acetyl-CoA + FADH2 + 3 H+ + NADH | cytosol | - | fadE32 | -
FAD_13_EXP_3 | Butanoyl-CoA + CoA + FAD + 3 H2O + NAD+ -> 2 Acetyl-CoA + FADH2 + 3 H+ + NADH | cytosol | - | Rv0215c | -
FAD_13_EXP_30 | Butanoyl-CoA + CoA + FAD + 3 H2O + NAD+ -> 2 Acetyl-CoA + FADH2 + 3 H+ + NADH | cytosol | - | fadE33 | -
FAD_13_EXP_31 | Butanoyl-CoA + CoA + FAD + 3 H2O + NAD+ -> 2 Acetyl-CoA + FADH2 + 3 H+ + NADH | cytosol | - | fadE34 | -
FAD_13_EXP_32 | Butanoyl-CoA + CoA + FAD + 3 H2O + NAD+ -> 2 Acetyl-CoA + FADH2 + 3 H+ + NADH | cytosol | - | fadE36 | -
FAD_13_EXP_33 | Butanoyl-CoA + CoA + FAD + 3 H2O + NAD+ -> 2 Acetyl-CoA + FADH2 + 3 H+ + NADH | cytosol | - | fadE35 | -
FAD_13_EXP_34 | Butanoyl-CoA + CoA + FAD + 3 H2O + NAD+ -> 2 Acetyl-CoA + FADH2 + 3 H+ + NADH | cytosol | - | fadE8 | -
FAD_13_EXP_35 | Butanoyl-CoA + CoA + FAD + 3 H2O + NAD+ -> 2 Acetyl-CoA + FADH2 + 3 H+ + NADH | cytosol | - | fadE19 and echA1 | -
FAD_13_EXP_36 | Butanoyl-CoA + CoA + FAD + 3 H2O + NAD+ -> 2 Acetyl-CoA + FADH2 + 3 H+ + NADH | cytosol | - | echA2 | -
FAD_13_EXP_37 | Butanoyl-CoA + CoA + FAD + 3 H2O + NAD+ -> 2 Acetyl-CoA + FADH2 + 3 H+ + NADH | cytosol | - | echA3 | -
FAD_13_EXP_38 | Butanoyl-CoA + CoA + FAD + 3 H2O + NAD+ -> 2 Acetyl-CoA + FADH2 + 3 H+ + NADH | cytosol | - | echA4 | -
FAD_13_EXP_39 | Butanoyl-CoA + CoA + FAD + 3 H2O + NAD+ -> 2 Acetyl-CoA + FADH2 + 3 H+ + NADH | cytosol | - | echA5 | -
FAD_13_EXP_4 | Butanoyl-CoA + CoA + FAD + 3 H2O + NAD+ -> 2 Acetyl-CoA + FADH2 + 3 H+ + NADH | cytosol | - | fadE4 | -
FAD_13_EXP_40 | Butanoyl-CoA + CoA + FAD + 3 H2O + NAD+ -> 2 Acetyl-CoA + FADH2 + 3 H+ + NADH | cytosol | - | echA7 | -
FAD_13_EXP_41 | Butanoyl-CoA + CoA + FAD + 3 H2O + NAD+ -> 2 Acetyl-CoA + FADH2 + 3 H+ + NADH | cytosol | - | echA8 | -
FAD_13_EXP_42 | Butanoyl-CoA + CoA + FAD + 3 H2O + NAD+ -> 2 Acetyl-CoA + FADH2 + 3 H+ + NADH | cytosol | - | echA9 | -
FAD_13_EXP_43 | Butanoyl-CoA + CoA + FAD + 3 H2O + NAD+ -> 2 Acetyl-CoA + FADH2 + 3 H+ + NADH | cytosol | - | echA11 | -
FAD_13_EXP_44 | Butanoyl-CoA + CoA + FAD + 3 H2O + NAD+ -> 2 Acetyl-CoA + FADH2 + 3 H+ + NADH | cytosol | - | echA10 | -
FAD_13_EXP_45 | Butanoyl-CoA + CoA + FAD + 3 H2O + NAD+ -> 2 Acetyl-CoA + FADH2 + 3 H+ + NADH | cytosol | - | echA12 | -
FAD_13_EXP_46 | Butanoyl-CoA + CoA + FAD + 3 H2O + NAD+ -> 2 Acetyl-CoA + FADH2 + 3 H+ + NADH | cytosol | - | echA13 | -
FAD_13_EXP_47 | Butanoyl-CoA + CoA + FAD + 3 H2O + NAD+ -> 2 Acetyl-CoA + FADH2 + 3 H+ + NADH | cytosol | - | echA14 | -
FAD_13_EXP_48 | Butanoyl-CoA + CoA + FAD + 3 H2O + NAD+ -> 2 Acetyl-CoA + FADH2 + 3 H+ + NADH | cytosol | - | echA15 | -
FAD_13_EXP_49 | Butanoyl-CoA + CoA + FAD + 3 H2O + NAD+ -> 2 Acetyl-CoA + FADH2 + 3 H+ + NADH | cytosol | - | echA16 | -
FAD_13_EXP_5 | Butanoyl-CoA + CoA + FAD + 3 H2O + NAD+ -> 2 Acetyl-CoA + FADH2 + 3 H+ + NADH | cytosol | - | fadE5 | -
FAD_13_EXP_50 | Butanoyl-CoA + CoA + FAD + 3 H2O + NAD+ -> 2 Acetyl-CoA + FADH2 + 3 H+ + NADH | cytosol | - | echA17 | -
FAD_13_EXP_51 | Butanoyl-CoA + CoA + FAD + 3 H2O + NAD+ -> 2 Acetyl-CoA + FADH2 + 3 H+ + NADH | cytosol | - | echA19 | -
FAD_13_EXP_52 | Butanoyl-CoA + CoA + FAD + 3 H2O + NAD+ -> 2 Acetyl-CoA + FADH2 + 3 H+ + NADH | cytosol | - | echA20 | -
FAD_13_EXP_53 | Butanoyl-CoA + CoA + FAD + 3 H2O + NAD+ -> 2 Acetyl-CoA + FADH2 + 3 H+ + NADH | cytosol | - | echA21 | -
FAD_13_EXP_54 | Butanoyl-CoA + CoA + FAD + 3 H2O + NAD+ -> 2 Acetyl-CoA + FADH2 + 3 H+ + NADH | cytosol | - | echA6 | -
FAD_12_EXP_10 | CoA + FAD + Hexacosanoyl-CoA + NAD+ -> Acetyl-CoA + Butanoyl-CoA + FADH2 + NADH | cytosol | - | fadE12 | -
FAD_13_EXP_55 | Butanoyl-CoA + CoA + FAD + 3 H2O + NAD+ -> 2 Acetyl-CoA + FADH2 + 3 H+ + NADH | cytosol | - | Rv3374 | -
FAD_13_EXP_56 | Butanoyl-CoA + CoA + FAD + 3 H2O + NAD+ -> 2 Acetyl-CoA + FADH2 + 3 H+ + NADH | cytosol | - | echA18 and fadB2 | -
FAD_13_EXP_57 | Butanoyl-CoA + CoA + FAD + 3 H2O + NAD+ -> 2 Acetyl-CoA + FADH2 + 3 H+ + NADH | cytosol | - | fadB3 | -
FAD_13_EXP_58 | Butanoyl-CoA + CoA + FAD + 3 H2O + NAD+ -> 2 Acetyl-CoA + FADH2 + 3 H+ + NADH | cytosol | - | fadB5 | -
FAD_13_EXP_59 | Butanoyl-CoA + CoA + FAD + 3 H2O + NAD+ -> 2 Acetyl-CoA + FADH2 + 3 H+ + NADH | cytosol | - | fadB4 and fadA2 | -
FAD_13_EXP_6 | Butanoyl-CoA + CoA + FAD + 3 H2O + NAD+ -> 2 Acetyl-CoA + FADH2 + 3 H+ + NADH | cytosol | - | fadE6 | -
FAD_13_EXP_60 | Butanoyl-CoA + CoA + FAD + 3 H2O + NAD+ -> 2 Acetyl-CoA + FADH2 + 3 H+ + NADH | cytosol | - | fadA3 | -
FAD_13_EXP_61 | Butanoyl-CoA + CoA + FAD + 3 H2O + NAD+ -> 2 Acetyl-CoA + FADH2 + 3 H+ + NADH | cytosol | - | fadA5 | -
FAD_13_EXP_62 | Butanoyl-CoA + CoA + FAD + 3 H2O + NAD+ -> 2 Acetyl-CoA + FADH2 + 3 H+ + NADH | cytosol | - | fadA6 | -
FAD_13_EXP_63 | Butanoyl-CoA + CoA + FAD + 3 H2O + NAD+ -> 2 Acetyl-CoA + FADH2 + 3 H+ + NADH | cytosol | - | fadA4 | -
FAD_13_EXP_64 | Butanoyl-CoA + CoA + FAD + 3 H2O + NAD+ -> 2 Acetyl-CoA + FADH2 + 3 H+ + NADH | cytosol | - | Rv0859 | -
FAD_13_EXP_7 | Butanoyl-CoA + CoA + FAD + 3 H2O + NAD+ -> 2 Acetyl-CoA + FADH2 + 3 H+ + NADH | cytosol | - | fadE7 | -
FAD_13_EXP_8 | Butanoyl-CoA + CoA + FAD + 3 H2O + NAD+ -> 2 Acetyl-CoA + FADH2 + 3 H+ + NADH | cytosol | - | fadE9 | -
FAD_13_EXP_9 | Butanoyl-CoA + CoA + FAD + 3 H2O + NAD+ -> 2 Acetyl-CoA + FADH2 + 3 H+ + NADH | cytosol | - | fadE10 | -
FAD_12_EXP_11 | CoA + FAD + Hexacosanoyl-CoA + NAD+ -> Acetyl-CoA + Butanoyl-CoA + FADH2 + NADH | cytosol | - | fadE13 | -
FAD_12_EXP_12 | CoA + FAD + Hexacosanoyl-CoA + NAD+ -> Acetyl-CoA + Butanoyl-CoA + FADH2 + NADH | cytosol | - | mbtN | -
FAD_12_EXP_13 | CoA + FAD + Hexacosanoyl-CoA + NAD+ -> Acetyl-CoA + Butanoyl-CoA + FADH2 + NADH | cytosol | - | fadE15 | -
FAD_12_EXP_14 | CoA + FAD + Hexacosanoyl-CoA + NAD+ -> Acetyl-CoA + Butanoyl-CoA + FADH2 + NADH | cytosol | - | fadE16 | -
FAD_12_EXP_15 | CoA + FAD + Hexacosanoyl-CoA + NAD+ -> Acetyl-CoA + Butanoyl-CoA + FADH2 + NADH | cytosol | - | fadE18 | -
FAD_12_EXP_16 | CoA + FAD + Hexacosanoyl-CoA + NAD+ -> Acetyl-CoA + Butanoyl-CoA + FADH2 + NADH | cytosol | - | fadE17 | -
FAD_12_EXP_17 | CoA + FAD + Hexacosanoyl-CoA + NAD+ -> Acetyl-CoA + Butanoyl-CoA + FADH2 + NADH | cytosol | - | fadE20 | -
FAD_12_EXP_18 | CoA + FAD + Hexacosanoyl-CoA + NAD+ -> Acetyl-CoA + Butanoyl-CoA + FADH2 + NADH | cytosol | - | fadE21 | -
FAD_12_EXP_19 | CoA + FAD + Hexacosanoyl-CoA + NAD+ -> Acetyl-CoA + Butanoyl-CoA + FADH2 + NADH | cytosol | - | fadE22 | -
FAD_12_EXP_2 | CoA + FAD + Hexacosanoyl-CoA + NAD+ -> Acetyl-CoA + Butanoyl-CoA + FADH2 + NADH | cytosol | - | fadE2 | -
FAD_12_EXP_20 | CoA + FAD + Hexacosanoyl-CoA + NAD+ -> Acetyl-CoA + Butanoyl-CoA + FADH2 + NADH | cytosol | - | fadE24 | -
FAD_12_EXP_21 | CoA + FAD + Hexacosanoyl-CoA + NAD+ -> Acetyl-CoA + Butanoyl-CoA + FADH2 + NADH | cytosol | - | fadE23 | -
FAD_12_EXP_22 | CoA + FAD + Hexacosanoyl-CoA + NAD+ -> Acetyl-CoA + Butanoyl-CoA + FADH2 + NADH | cytosol | - | fadE25 | -
FAD_12_EXP_23 | CoA + FAD + Hexacosanoyl-CoA + NAD+ -> Acetyl-CoA + Butanoyl-CoA + FADH2 + NADH | cytosol | - | fadE26 | -
FAD_12_EXP_24 | CoA + FAD + Hexacosanoyl-CoA + NAD+ -> Acetyl-CoA + Butanoyl-CoA + FADH2 + NADH | cytosol | - | fadE27 | -
FAD_12_EXP_25 | CoA + FAD + Hexacosanoyl-CoA + NAD+ -> Acetyl-CoA + Butanoyl-CoA + FADH2 + NADH | cytosol | - | fadE29 | -
FAD_12_EXP_26 | CoA + FAD + Hexacosanoyl-CoA + NAD+ -> Acetyl-CoA + Butanoyl-CoA + FADH2 + NADH | cytosol | - | fadE28 | -
FAD_12_EXP_27 | CoA + FAD + Hexacosanoyl-CoA + NAD+ -> Acetyl-CoA + Butanoyl-CoA + FADH2 + NADH | cytosol | - | fadE30 | -
FAD_12_EXP_28 | CoA + FAD + Hexacosanoyl-CoA + NAD+ -> Acetyl-CoA + Butanoyl-CoA + FADH2 + NADH | cytosol | - | fadE31 | -
FAD_12_EXP_29 | CoA + FAD + Hexacosanoyl-CoA + NAD+ -> Acetyl-CoA + Butanoyl-CoA + FADH2 + NADH | cytosol | - | fadE32 | -
FAD_12_EXP_3 | CoA + FAD + Hexacosanoyl-CoA + NAD+ -> Acetyl-CoA + Butanoyl-CoA + FADH2 + NADH | cytosol | - | Rv0215c | -
FAD_12_EXP_30 | CoA + FAD + Hexacosanoyl-CoA + NAD+ -> Acetyl-CoA + Butanoyl-CoA + FADH2 + NADH | cytosol | - | fadE33 | -
FAD_12_EXP_31 | CoA + FAD + Hexacosanoyl-CoA + NAD+ -> Acetyl-CoA + Butanoyl-CoA + FADH2 + NADH | cytosol | - | fadE34 | -
FAD_12_EXP_32 | CoA + FAD + Hexacosanoyl-CoA + NAD+ -> Acetyl-CoA + Butanoyl-CoA + FADH2 + NADH | cytosol | - | fadE36 | -
FAD_12_EXP_33 | CoA + FAD + Hexacosanoyl-CoA + NAD+ -> Acetyl-CoA + Butanoyl-CoA + FADH2 + NADH | cytosol | - | fadE35 | -
FAD_12_EXP_34 | CoA + FAD + Hexacosanoyl-CoA + NAD+ -> Acetyl-CoA + Butanoyl-CoA + FADH2 + NADH | cytosol | - | fadE8 | -
FAD_12_EXP_35 | CoA + FAD + Hexacosanoyl-CoA + NAD+ -> Acetyl-CoA + Butanoyl-CoA + FADH2 + NADH | cytosol | - | fadE19 and echA1 | -
FAD_12_EXP_36 | CoA + FAD + Hexacosanoyl-CoA + NAD+ -> Acetyl-CoA + Butanoyl-CoA + FADH2 + NADH | cytosol | - | echA2 | -
FAD_12_EXP_37 | CoA + FAD + Hexacosanoyl-CoA + NAD+ -> Acetyl-CoA + Butanoyl-CoA + FADH2 + NADH | cytosol | - | echA3 | -
FAD_12_EXP_38 | CoA + FAD + Hexacosanoyl-CoA + NAD+ -> Acetyl-CoA + Butanoyl-CoA + FADH2 + NADH | cytosol | - | echA4 | -
FAD_12_EXP_39 | CoA + FAD + Hexacosanoyl-CoA + NAD+ -> Acetyl-CoA + Butanoyl-CoA + FADH2 + NADH | cytosol | - | echA5 | -
FAD_12_EXP_4 | CoA + FAD + Hexacosanoyl-CoA + NAD+ -> Acetyl-CoA + Butanoyl-CoA + FADH2 + NADH | cytosol | - | fadE4 | -
FAD_12_EXP_40 | CoA + FAD + Hexacosanoyl-CoA + NAD+ -> Acetyl-CoA + Butanoyl-CoA + FADH2 + NADH | cytosol | - | echA7 | -
FAD_12_EXP_41 | CoA + FAD + Hexacosanoyl-CoA + NAD+ -> Acetyl-CoA + Butanoyl-CoA + FADH2 + NADH | cytosol | - | echA8 | -
FAD_12_EXP_42 | CoA + FAD + Hexacosanoyl-CoA + NAD+ -> Acetyl-CoA + Butanoyl-CoA + FADH2 + NADH | cytosol | - | echA9 | -
FAD_12_EXP_43 | CoA + FAD + Hexacosanoyl-CoA + NAD+ -> Acetyl-CoA + Butanoyl-CoA + FADH2 + NADH | cytosol | - | echA11 | -
FAD_12_EXP_44 | CoA + FAD + Hexacosanoyl-CoA + NAD+ -> Acetyl-CoA + Butanoyl-CoA + FADH2 + NADH | cytosol | - | echA10 | -
FAD_12_EXP_45 | CoA + FAD + Hexacosanoyl-CoA + NAD+ -> Acetyl-CoA + Butanoyl-CoA + FADH2 + NADH | cytosol | - | echA12 | -
FAD_12_EXP_46 | CoA + FAD + Hexacosanoyl-CoA + NAD+ -> Acetyl-CoA + Butanoyl-CoA + FADH2 + NADH | cytosol | - | echA13 | -
FAD_12_EXP_47 | CoA + FAD + Hexacosanoyl-CoA + NAD+ -> Acetyl-CoA + Butanoyl-CoA + FADH2 + NADH | cytosol | - | echA14 | -
FAD_12_EXP_48 | CoA + FAD + Hexacosanoyl-CoA + NAD+ -> Acetyl-CoA + Butanoyl-CoA + FADH2 + NADH | cytosol | - | echA15 | -
FAD_12_EXP_49 | CoA + FAD + Hexacosanoyl-CoA + NAD+ -> Acetyl-CoA + Butanoyl-CoA + FADH2 + NADH | cytosol | - | echA16 | -
FAD_12_EXP_5 | CoA + FAD + Hexacosanoyl-CoA + NAD+ -> Acetyl-CoA + Butanoyl-CoA + FADH2 + NADH | cytosol | - | fadE5 | -
FAD_12_EXP_50 | CoA + FAD + Hexacosanoyl-CoA + NAD+ -> Acetyl-CoA + Butanoyl-CoA + FADH2 + NADH | cytosol | - | echA17 | -
FAD_12_EXP_51 | CoA + FAD + Hexacosanoyl-CoA + NAD+ -> Acetyl-CoA + Butanoyl-CoA + FADH2 + NADH | cytosol | - | echA19 | -
FAD_12_EXP_52 | CoA + FAD + Hexacosanoyl-CoA + NAD+ -> Acetyl-CoA + Butanoyl-CoA + FADH2 + NADH | cytosol | - | echA20 | -
FAD_12_EXP_53 | CoA + FAD + Hexacosanoyl-CoA + NAD+ -> Acetyl-CoA + Butanoyl-CoA + FADH2 + NADH | cytosol | - | echA21 | -
FAD_12_EXP_54 | CoA + FAD + Hexacosanoyl-CoA + NAD+ -> Acetyl-CoA + Butanoyl-CoA + FADH2 + NADH | cytosol | - | echA6 | -
FAD_11_EXP_10 | CoA + FAD + NAD+ + Octanoyl-CoA (n-C8:0CoA) -> Acetyl-CoA + FADH2 + Hexacosanoyl-CoA + NADH | cytosol | - | fadE12 | -
FAD_12_EXP_55 | CoA + FAD + Hexacosanoyl-CoA + NAD+ -> Acetyl-CoA + Butanoyl-CoA + FADH2 + NADH | cytosol | - | Rv3374 | -
FAD_12_EXP_56 | CoA + FAD + Hexacosanoyl-CoA + NAD+ -> Acetyl-CoA + Butanoyl-CoA + FADH2 + NADH | cytosol | - | echA18 and fadB2 | -
FAD_12_EXP_57 | CoA + FAD + Hexacosanoyl-CoA + NAD+ -> Acetyl-CoA + Butanoyl-CoA + FADH2 + NADH | cytosol | - | fadB3 | -
FAD_12_EXP_58 | CoA + FAD + Hexacosanoyl-CoA + NAD+ -> Acetyl-CoA + Butanoyl-CoA + FADH2 + NADH | cytosol | - | fadB5 | -
FAD_12_EXP_59 | CoA + FAD + Hexacosanoyl-CoA + NAD+ -> Acetyl-CoA + Butanoyl-CoA + FADH2 + NADH | cytosol | - | fadB4 and fadA2 | -
FAD_12_EXP_6 | CoA + FAD + Hexacosanoyl-CoA + NAD+ -> Acetyl-CoA + Butanoyl-CoA + FADH2 + NADH | cytosol | - | fadE6 | -
FAD_12_EXP_60 | CoA + FAD + Hexacosanoyl-CoA + NAD+ -> Acetyl-CoA + Butanoyl-CoA + FADH2 + NADH | cytosol | - | fadA3 | -
FAD_12_EXP_61 | CoA + FAD + Hexacosanoyl-CoA + NAD+ -> Acetyl-CoA + Butanoyl-CoA + FADH2 + NADH | cytosol | - | fadA5 | -
FAD_12_EXP_62 | CoA + FAD + Hexacosanoyl-CoA + NAD+ -> Acetyl-CoA + Butanoyl-CoA + FADH2 + NADH | cytosol | - | fadA6 | -
FAD_12_EXP_63 | CoA + FAD + Hexacosanoyl-CoA + NAD+ -> Acetyl-CoA + Butanoyl-CoA + FADH2 + NADH | cytosol | - | fadA4 | -
FAD_12_EXP_64 | CoA + FAD + Hexacosanoyl-CoA + NAD+ -> Acetyl-CoA + Butanoyl-CoA + FADH2 + NADH | cytosol | - | Rv0859 | -
FAD_12_EXP_7 | CoA + FAD + Hexacosanoyl-CoA + NAD+ -> Acetyl-CoA + Butanoyl-CoA + FADH2 + NADH | cytosol | - | fadE7 | -
FAD_12_EXP_8 | CoA + FAD + Hexacosanoyl-CoA + NAD+ -> Acetyl-CoA + Butanoyl-CoA + FADH2 + NADH | cytosol | - | fadE9 | -
FAD_12_EXP_9 | CoA + FAD + Hexacosanoyl-CoA + NAD+ -> Acetyl-CoA + Butanoyl-CoA + FADH2 + NADH | cytosol | - | fadE10 | -
FAD_11_EXP_11 | CoA + FAD + NAD+ + Octanoyl-CoA (n-C8:0CoA) -> Acetyl-CoA + FADH2 + Hexacosanoyl-CoA + NADH | cytosol | - | fadE13 | -
FAD_11_EXP_12 | CoA + FAD + NAD+ + Octanoyl-CoA (n-C8:0CoA) -> Acetyl-CoA + FADH2 + Hexacosanoyl-CoA + NADH | cytosol | - | mbtN | -
FAD_11_EXP_13 | CoA + FAD + NAD+ + Octanoyl-CoA (n-C8:0CoA) -> Acetyl-CoA + FADH2 + Hexacosanoyl-CoA + NADH | cytosol | - | fadE15 | -
FAD_11_EXP_14 | CoA + FAD + NAD+ + Octanoyl-CoA (n-C8:0CoA) -> Acetyl-CoA + FADH2 + Hexacosanoyl-CoA + NADH | cytosol | - | fadE16 | -
FAD_11_EXP_15 | CoA + FAD + NAD+ + Octanoyl-CoA (n-C8:0CoA) -> Acetyl-CoA + FADH2 + Hexacosanoyl-CoA + NADH | cytosol | - | fadE18 | -
FAD_11_EXP_16 | CoA + FAD + NAD+ + Octanoyl-CoA (n-C8:0CoA) -> Acetyl-CoA + FADH2 + Hexacosanoyl-CoA + NADH | cytosol | - | fadE17 | -
FAD_11_EXP_17 | CoA + FAD + NAD+ + Octanoyl-CoA (n-C8:0CoA) -> Acetyl-CoA + FADH2 + Hexacosanoyl-CoA + NADH | cytosol | - | fadE20 | -
FAD_11_EXP_18 | CoA + FAD + NAD+ + Octanoyl-CoA (n-C8:0CoA) -> Acetyl-CoA + FADH2 + Hexacosanoyl-CoA + NADH | cytosol | - | fadE21 | -
FAD_11_EXP_19 | CoA + FAD + NAD+ + Octanoyl-CoA (n-C8:0CoA) -> Acetyl-CoA + FADH2 + Hexacosanoyl-CoA + NADH | cytosol | - | fadE22 | -
FAD_11_EXP_2 | CoA + FAD + NAD+ + Octanoyl-CoA (n-C8:0CoA) -> Acetyl-CoA + FADH2 + Hexacosanoyl-CoA + NADH | cytosol | - | fadE2 | -
FAD_11_EXP_20 | CoA + FAD + NAD+ + Octanoyl-CoA (n-C8:0CoA) -> Acetyl-CoA + FADH2 + Hexacosanoyl-CoA + NADH | cytosol | - | fadE24 | -
FAD_11_EXP_21 | CoA + FAD + NAD+ + Octanoyl-CoA (n-C8:0CoA) -> Acetyl-CoA + FADH2 + Hexacosanoyl-CoA + NADH | cytosol | - | fadE23 | -
FAD_11_EXP_22 | CoA + FAD + NAD+ + Octanoyl-CoA (n-C8:0CoA) -> Acetyl-CoA + FADH2 + Hexacosanoyl-CoA + NADH | cytosol | - | fadE25 | -
FAD_11_EXP_23 | CoA + FAD + NAD+ + Octanoyl-CoA (n-C8:0CoA) -> Acetyl-CoA + FADH2 + Hexacosanoyl-CoA + NADH | cytosol | - | fadE26 | -
FAD_11_EXP_24 | CoA + FAD + NAD+ + Octanoyl-CoA (n-C8:0CoA) -> Acetyl-CoA + FADH2 + Hexacosanoyl-CoA + NADH | cytosol | - | fadE27 | -
FAD_11_EXP_25 | CoA + FAD + NAD+ + Octanoyl-CoA (n-C8:0CoA) -> Acetyl-CoA + FADH2 + Hexacosanoyl-CoA + NADH | cytosol | - | fadE29 | -
FAD_11_EXP_26 | CoA + FAD + NAD+ + Octanoyl-CoA (n-C8:0CoA) -> Acetyl-CoA + FADH2 + Hexacosanoyl-CoA + NADH | cytosol | - | fadE28 | -
FAD_11_EXP_27 | CoA + FAD + NAD+ + Octanoyl-CoA (n-C8:0CoA) -> Acetyl-CoA + FADH2 + Hexacosanoyl-CoA + NADH | cytosol | - | fadE30 | -
FAD_11_EXP_28 | CoA + FAD + NAD+ + Octanoyl-CoA (n-C8:0CoA) -> Acetyl-CoA + FADH2 + Hexacosanoyl-CoA + NADH | cytosol | - | fadE31 | -
FAD_11_EXP_29 | CoA + FAD + NAD+ + Octanoyl-CoA (n-C8:0CoA) -> Acetyl-CoA + FADH2 + Hexacosanoyl-CoA + NADH | cytosol | - | fadE32 | -
FAD_11_EXP_3 | CoA + FAD + NAD+ + Octanoyl-CoA (n-C8:0CoA) -> Acetyl-CoA + FADH2 + Hexacosanoyl-CoA + NADH | cytosol | - | Rv0215c | -
FAD_11_EXP_30 | CoA + FAD + NAD+ + Octanoyl-CoA (n-C8:0CoA) -> Acetyl-CoA + FADH2 + Hexacosanoyl-CoA + NADH | cytosol | - | fadE33 | -
FAD_11_EXP_31 | CoA + FAD + NAD+ + Octanoyl-CoA (n-C8:0CoA) -> Acetyl-CoA + FADH2 + Hexacosanoyl-CoA + NADH | cytosol | - | fadE34 | -
FAD_11_EXP_32 | CoA + FAD + NAD+ + Octanoyl-CoA (n-C8:0CoA) -> Acetyl-CoA + FADH2 + Hexacosanoyl-CoA + NADH | cytosol | - | fadE36 | -
FAD_11_EXP_33 | CoA + FAD + NAD+ + Octanoyl-CoA (n-C8:0CoA) -> Acetyl-CoA + FADH2 + Hexacosanoyl-CoA + NADH | cytosol | - | fadE35 | -
FAD_11_EXP_34 | CoA + FAD + NAD+ + Octanoyl-CoA (n-C8:0CoA) -> Acetyl-CoA + FADH2 + Hexacosanoyl-CoA + NADH | cytosol | - | fadE8 | -
FAD_11_EXP_35 | CoA + FAD + NAD+ + Octanoyl-CoA (n-C8:0CoA) -> Acetyl-CoA + FADH2 + Hexacosanoyl-CoA + NADH | cytosol | - | fadE19 and echA1 | -
FAD_11_EXP_36 | CoA + FAD + NAD+ + Octanoyl-CoA (n-C8:0CoA) -> Acetyl-CoA + FADH2 + Hexacosanoyl-CoA + NADH | cytosol | - | echA2 | -
FAD_11_EXP_37 | CoA + FAD + NAD+ + Octanoyl-CoA (n-C8:0CoA) -> Acetyl-CoA + FADH2 + Hexacosanoyl-CoA + NADH | cytosol | - | echA3 | -
FAD_11_EXP_38 | CoA + FAD + NAD+ + Octanoyl-CoA (n-C8:0CoA) -> Acetyl-CoA + FADH2 + Hexacosanoyl-CoA + NADH | cytosol | - | echA4 | -
FAD_11_EXP_39 | CoA + FAD + NAD+ + Octanoyl-CoA (n-C8:0CoA) -> Acetyl-CoA + FADH2 + Hexacosanoyl-CoA + NADH | cytosol | - | echA5 | -
FAD_11_EXP_4 | CoA + FAD + NAD+ + Octanoyl-CoA (n-C8:0CoA) -> Acetyl-CoA + FADH2 + Hexacosanoyl-CoA + NADH | cytosol | - | fadE4 | -
FAD_11_EXP_40 | CoA + FAD + NAD+ + Octanoyl-CoA (n-C8:0CoA) -> Acetyl-CoA + FADH2 + Hexacosanoyl-CoA + NADH | cytosol | - | echA7 | -
FAD_11_EXP_41 | CoA + FAD + NAD+ + Octanoyl-CoA (n-C8:0CoA) -> Acetyl-CoA + FADH2 + Hexacosanoyl-CoA + NADH | cytosol | - | echA8 | -
FAD_11_EXP_42 | CoA + FAD + NAD+ + Octanoyl-CoA (n-C8:0CoA) -> Acetyl-CoA + FADH2 + Hexacosanoyl-CoA + NADH | cytosol | - | echA9 | -
FAD_11_EXP_43 | CoA + FAD + NAD+ + Octanoyl-CoA (n-C8:0CoA) -> Acetyl-CoA + FADH2 + Hexacosanoyl-CoA + NADH | cytosol | - | echA11 | -
FAD_11_EXP_44 | CoA + FAD + NAD+ + Octanoyl-CoA (n-C8:0CoA) -> Acetyl-CoA + FADH2 + Hexacosanoyl-CoA + NADH | cytosol | - | echA10 | -
FAD_11_EXP_45 | CoA + FAD + NAD+ + Octanoyl-CoA (n-C8:0CoA) -> Acetyl-CoA + FADH2 + Hexacosanoyl-CoA + NADH | cytosol | - | echA12 | -
FAD_11_EXP_46 | CoA + FAD + NAD+ + Octanoyl-CoA (n-C8:0CoA) -> Acetyl-CoA + FADH2 + Hexacosanoyl-CoA + NADH | cytosol | - | echA13 | -
FAD_11_EXP_47 | CoA + FAD + NAD+ + Octanoyl-CoA (n-C8:0CoA) -> Acetyl-CoA + FADH2 + Hexacosanoyl-CoA + NADH | cytosol | - | echA14 | -
FAD_11_EXP_48 | CoA + FAD + NAD+ + Octanoyl-CoA (n-C8:0CoA) -> Acetyl-CoA + FADH2 + Hexacosanoyl-CoA + NADH | cytosol | - | echA15 | -
FAD_11_EXP_49 | CoA + FAD + NAD+ + Octanoyl-CoA (n-C8:0CoA) -> Acetyl-CoA + FADH2 + Hexacosanoyl-CoA + NADH | cytosol | - | echA16 | -
FAD_11_EXP_5 | CoA + FAD + NAD+ + Octanoyl-CoA (n-C8:0CoA) -> Acetyl-CoA + FADH2 + Hexacosanoyl-CoA + NADH | cytosol | - | fadE5 | -
FAD_11_EXP_50 | CoA + FAD + NAD+ + Octanoyl-CoA (n-C8:0CoA) -> Acetyl-CoA + FADH2 + Hexacosanoyl-CoA + NADH | cytosol | - | echA17 | -
FAD_11_EXP_51 | CoA + FAD + NAD+ + Octanoyl-CoA (n-C8:0CoA) -> Acetyl-CoA + FADH2 + Hexacosanoyl-CoA + NADH | cytosol | - | echA19 | -
FAD_11_EXP_52 | CoA + FAD + NAD+ + Octanoyl-CoA (n-C8:0CoA) -> Acetyl-CoA + FADH2 + Hexacosanoyl-CoA + NADH | cytosol | - | echA20 | -
FAD_11_EXP_53 | CoA + FAD + NAD+ + Octanoyl-CoA (n-C8:0CoA) -> Acetyl-CoA + FADH2 + Hexacosanoyl-CoA + NADH | cytosol | - | echA21 | -
FAD_11_EXP_54 | CoA + FAD + NAD+ + Octanoyl-CoA (n-C8:0CoA) -> Acetyl-CoA + FADH2 + Hexacosanoyl-CoA + NADH | cytosol | - | echA6 | -
FAD_10_EXP_10 | CoA + 1-decanoyl-CoA + FAD + NAD+ -> Acetyl-CoA + FADH2 + NADH + Octanoyl-CoA (n-C8:0CoA) | cytosol | - | fadE12 | -
FAD_11_EXP_55 | CoA + FAD + NAD+ + Octanoyl-CoA (n-C8:0CoA) -> Acetyl-CoA + FADH2 + Hexacosanoyl-CoA + NADH | cytosol | - | Rv3374 | -
FAD_11_EXP_56 | CoA + FAD + NAD+ + Octanoyl-CoA (n-C8:0CoA) -> Acetyl-CoA + FADH2 + Hexacosanoyl-CoA + NADH | cytosol | - | echA18 and fadB2 | -
FAD_11_EXP_57 | CoA + FAD + NAD+ + Octanoyl-CoA (n-C8:0CoA) -> Acetyl-CoA + FADH2 + Hexacosanoyl-CoA + NADH | cytosol | - | fadB3 | -
FAD_11_EXP_58 | CoA + FAD + NAD+ + Octanoyl-CoA (n-C8:0CoA) -> Acetyl-CoA + FADH2 + Hexacosanoyl-CoA + NADH | cytosol | - | fadB5 | -
FAD_11_EXP_59 | CoA + FAD + NAD+ + Octanoyl-CoA (n-C8:0CoA) -> Acetyl-CoA + FADH2 + Hexacosanoyl-CoA + NADH | cytosol | - | fadB4 and fadA2 | -
FAD_11_EXP_6 | CoA + FAD + NAD+ + Octanoyl-CoA (n-C8:0CoA) -> Acetyl-CoA + FADH2 + Hexacosanoyl-CoA + NADH | cytosol | - | fadE6 | -
FAD_11_EXP_60 | CoA + FAD + NAD+ + Octanoyl-CoA (n-C8:0CoA) -> Acetyl-CoA + FADH2 + Hexacosanoyl-CoA + NADH | cytosol | - | fadA3 | -
FAD_11_EXP_61 | CoA + FAD + NAD+ + Octanoyl-CoA (n-C8:0CoA) -> Acetyl-CoA + FADH2 + Hexacosanoyl-CoA + NADH | cytosol | - | fadA5 | -
FAD_11_EXP_62 | CoA + FAD + NAD+ + Octanoyl-CoA (n-C8:0CoA) -> Acetyl-CoA + FADH2 + Hexacosanoyl-CoA + NADH | cytosol | - | fadA6 | -
FAD_11_EXP_63 | CoA + FAD + NAD+ + Octanoyl-CoA (n-C8:0CoA) -> Acetyl-CoA + FADH2 + Hexacosanoyl-CoA + NADH | cytosol | - | fadA4 | -
FAD_11_EXP_64 | CoA + FAD + NAD+ + Octanoyl-CoA (n-C8:0CoA) -> Acetyl-CoA + FADH2 + Hexacosanoyl-CoA + NADH | cytosol | - | Rv0859 | -
FAD_11_EXP_7 | CoA + FAD + NAD+ + Octanoyl-CoA (n-C8:0CoA) -> Acetyl-CoA + FADH2 + Hexacosanoyl-CoA + NADH | cytosol | - | fadE7 | -
FAD_11_EXP_8 | CoA + FAD + NAD+ + Octanoyl-CoA (n-C8:0CoA) -> Acetyl-CoA + FADH2 + Hexacosanoyl-CoA + NADH | cytosol | - | fadE9 | -
FAD_11_EXP_9 | CoA + FAD + NAD+ + Octanoyl-CoA (n-C8:0CoA) -> Acetyl-CoA + FADH2 + Hexacosanoyl-CoA + NADH | cytosol | - | fadE10 | -
FAD_10_EXP_11 | CoA + 1-decanoyl-CoA + FAD + NAD+ -> Acetyl-CoA + FADH2 + NADH + Octanoyl-CoA (n-C8:0CoA) | cytosol | - | fadE13 | -
FAD_10_EXP_12 | CoA + 1-decanoyl-CoA + FAD + NAD+ -> Acetyl-CoA + FADH2 + NADH + Octanoyl-CoA (n-C8:0CoA) | cytosol | - | mbtN | -
FAD_10_EXP_13 | CoA + 1-decanoyl-CoA + FAD + NAD+ -> Acetyl-CoA + FADH2 + NADH + Octanoyl-CoA (n-C8:0CoA) | cytosol | - | fadE15 | -
FAD_10_EXP_14 | CoA + 1-decanoyl-CoA + FAD + NAD+ -> Acetyl-CoA + FADH2 + NADH + Octanoyl-CoA (n-C8:0CoA) | cytosol | - | fadE16 | -
FAD_10_EXP_15 | CoA + 1-decanoyl-CoA + FAD + NAD+ -> Acetyl-CoA + FADH2 + NADH + Octanoyl-CoA (n-C8:0CoA) | cytosol | - | fadE18 | -
FAD_10_EXP_16 | CoA + 1-decanoyl-CoA + FAD + NAD+ -> Acetyl-CoA + FADH2 + NADH + Octanoyl-CoA (n-C8:0CoA) | cytosol | - | fadE17 | -
FAD_10_EXP_17 | CoA + 1-decanoyl-CoA + FAD + NAD+ -> Acetyl-CoA + FADH2 + NADH + Octanoyl-CoA (n-C8:0CoA) | cytosol | - | fadE20 | -
FAD_10_EXP_18 | CoA + 1-decanoyl-CoA + FAD + NAD+ -> Acetyl-CoA + FADH2 + NADH + Octanoyl-CoA (n-C8:0CoA) | cytosol | - | fadE21 | -
FAD_10_EXP_19 | CoA + 1-decanoyl-CoA + FAD + NAD+ -> Acetyl-CoA + FADH2 + NADH + Octanoyl-CoA (n-C8:0CoA) | cytosol | - | fadE22 | -
FAD_10_EXP_2 | CoA + 1-decanoyl-CoA + FAD + NAD+ -> Acetyl-CoA + FADH2 + NADH + Octanoyl-CoA (n-C8:0CoA) | cytosol | - | fadE2 | -
FAD_10_EXP_20 | CoA + 1-decanoyl-CoA + FAD + NAD+ -> Acetyl-CoA + FADH2 + NADH + Octanoyl-CoA (n-C8:0CoA) | cytosol | - | fadE24 | -
FAD_10_EXP_21 | CoA + 1-decanoyl-CoA + FAD + NAD+ -> Acetyl-CoA + FADH2 + NADH + Octanoyl-CoA (n-C8:0CoA) | cytosol | - | fadE23 | -
FAD_10_EXP_22 | CoA + 1-decanoyl-CoA + FAD + NAD+ -> Acetyl-CoA + FADH2 + NADH + Octanoyl-CoA (n-C8:0CoA) | cytosol | - | fadE25 | -
FAD_10_EXP_23 | CoA + 1-decanoyl-CoA + FAD + NAD+ -> Acetyl-CoA + FADH2 + NADH + Octanoyl-CoA (n-C8:0CoA) | cytosol | - | fadE26 | -
FAD_10_EXP_24 | CoA + 1-decanoyl-CoA + FAD + NAD+ -> Acetyl-CoA + FADH2 + NADH + Octanoyl-CoA (n-C8:0CoA) | cytosol | - | fadE27 | -
FAD_10_EXP_25 | CoA + 1-decanoyl-CoA + FAD + NAD+ -> Acetyl-CoA + FADH2 + NADH + Octanoyl-CoA (n-C8:0CoA) | cytosol | - | fadE29 | -
FAD_10_EXP_26 | CoA + 1-decanoyl-CoA + FAD + NAD+ -> Acetyl-CoA + FADH2 + NADH + Octanoyl-CoA (n-C8:0CoA) | cytosol | - | fadE28 | -
FAD_10_EXP_27 | CoA + 1-decanoyl-CoA + FAD + NAD+ -> Acetyl-CoA + FADH2 + NADH + Octanoyl-CoA (n-C8:0CoA) | cytosol | - | fadE30 | -
FAD_10_EXP_28 | CoA + 1-decanoyl-CoA + FAD + NAD+ -> Acetyl-CoA + FADH2 + NADH + Octanoyl-CoA (n-C8:0CoA) | cytosol | - | fadE31 | -
FAD_10_EXP_29 | CoA + 1-decanoyl-CoA + FAD + NAD+ -> Acetyl-CoA + FADH2 + NADH + Octanoyl-CoA (n-C8:0CoA) | cytosol | - | fadE32 | -
FAD_10_EXP_3 | CoA + 1-decanoyl-CoA + FAD + NAD+ -> Acetyl-CoA + FADH2 + NADH + Octanoyl-CoA (n-C8:0CoA) | cytosol | - | Rv0215c | -
FAD_10_EXP_30 | CoA + 1-decanoyl-CoA + FAD + NAD+ -> Acetyl-CoA + FADH2 + NADH + Octanoyl-CoA (n-C8:0CoA) | cytosol | - | fadE33 | -
FAD_10_EXP_31 | CoA + 1-decanoyl-CoA + FAD + NAD+ -> Acetyl-CoA + FADH2 + NADH + Octanoyl-CoA (n-C8:0CoA) | cytosol | - | fadE34 | -
FAD_10_EXP_32 | CoA + 1-decanoyl-CoA + FAD + NAD+ -> Acetyl-CoA + FADH2 + NADH + Octanoyl-CoA (n-C8:0CoA) | cytosol | - | fadE36 | -
FAD_10_EXP_33 | CoA + 1-decanoyl-CoA + FAD + NAD+ -> Acetyl-CoA + FADH2 + NADH + Octanoyl-CoA (n-C8:0CoA) | cytosol | - | fadE35 | -
FAD_10_EXP_34 | CoA + 1-decanoyl-CoA + FAD + NAD+ -> Acetyl-CoA + FADH2 + NADH + Octanoyl-CoA (n-C8:0CoA) | cytosol | - | fadE8 | -
FAD_10_EXP_35 | CoA + 1-decanoyl-CoA + FAD + NAD+ -> Acetyl-CoA + FADH2 + NADH + Octanoyl-CoA (n-C8:0CoA) | cytosol | - | fadE19 and echA1 | -
FAD_10_EXP_36 | CoA + 1-decanoyl-CoA + FAD + NAD+ -> Acetyl-CoA + FADH2 + NADH + Octanoyl-CoA (n-C8:0CoA) | cytosol | - | echA2 | -
FAD_10_EXP_37 | CoA + 1-decanoyl-CoA + FAD + NAD+ -> Acetyl-CoA + FADH2 + NADH + Octanoyl-CoA (n-C8:0CoA) | cytosol | - | echA3 | -
FAD_10_EXP_38 | CoA + 1-decanoyl-CoA + FAD + NAD+ -> Acetyl-CoA + FADH2 + NADH + Octanoyl-CoA (n-C8:0CoA) | cytosol | - | echA4 | -
FAD_10_EXP_39 | CoA + 1-decanoyl-CoA + FAD + NAD+ -> Acetyl-CoA + FADH2 + NADH + Octanoyl-CoA (n-C8:0CoA) | cytosol | - | echA5 | -
FAD_10_EXP_4 | CoA + 1-decanoyl-CoA + FAD + NAD+ -> Acetyl-CoA + FADH2 + NADH + Octanoyl-CoA (n-C8:0CoA) | cytosol | - | fadE4 | -